One subsystem of TequiWA (maureencarey/paradigm), a genome-scale metabolic model of an organism or community that the file does not name: 3 reactions and 4 genes.
The model file names no subsystems; reactions are grouped by the subsystem or pathway that their identifiers have in BiGG, VMH, KEGG or MetaCyc, so a group may be only a fragment of its pathway.

1. ATP synthase (10 protons for three ATP)
   3 ADP [cytosol] + 10 H+ [extracellular space] + 3 Phosphate [cytosol] => 3 ATP [cytosol] + 3 H2O [cytosol] + 7 H+ [cytosol]
   Genes: BEWA_030590-t26_1-p1 and BEWA_032720-t26_1-p1 and BEWA_054450-t26_1-p1

2. Cytochrome-c oxidase (2 protons translocated) periplasm, EC 1.9.3.1
   2 Ferrocytochrome C [cytosol] + 4 H+ [cytosol] + 0.5 O2 [cytosol] => 2 Ferricytochrome c [cytosol] + H2O [cytosol] + 2 H+ [periplasm]
   Genes: BEWA_044680-t26_1-p1

3. Ferredoxin NADPH linked hydrogenase
   Ferredoxin (oxidized form 4:2) + 2 Hydrogen + Nicotinamide adenine dinucleotide phosphate => Ferredoxin (reduced form 4:2) + 3 H+ + Nicotinamide adenine dinucleotide phosphate - reduced  (cytosol)

Genes: BEWA_030590-t26_1-p1, BEWA_032720-t26_1-p1, BEWA_054450-t26_1-p1, BEWA_044680-t26_1-p1

Subsystem: Energy Metabolism